Organism: Escherichia coli
Category: Metabolic

## Reactions among these elements
1. 2 DG(12:0/12:0/0:0) + Cytidine triphosphate + Hydrogen Ion => 2 CDP-DG(12:0/12:0) + Pyrophosphate; enzyme: CDP-diglyceride synthetase (cdsA)
2. CDP-DG(12:0/12:0) + L-Serine => Cytidine monophosphate + Hydrogen Ion + PS(12:0/12:0); enzyme: phosphatidylserine synthase (pssA)
3. PS(12:0/12:0) + Hydrogen Ion => PE(12:0/12:0) + Carbon dioxide; enzyme: phosphatidylserine decarboxylase (psd)
4. Dihydroxyacetone phosphate + Hydrogen Ion + NADPH => NADP + Glycerol 3-phosphate; enzyme: glycerol-3-phosphate dehydrogenase (aerobic) (gpsA)
5. 2 CDP-DG(12:0/12:0) + Glycerol 3-phosphate => 2 PGP(12:0/12:0) + Cytidine monophosphate + Hydrogen Ion; enzyme: phosphatidylglycerophosphate synthase (pgsA), CDP-diacylglycerol--glycerol-3-phosphate 3-phosphatidyltransferase
6. 2 PGP(12:0/12:0) + Water => 2 PG(12:0/12:0) + Phosphate; enzyme: phosphatidylglycerophosphatase  (pgpB, pgpA)
7. Lauroyl-CoA + Glycerol 3-phosphate => Coenzyme A + LysoPA(12:0/0:0); enzyme: Glycerol-3-phosphate acyltransferase, glycerol-3-phosphate acyltransferase (plsB)

## Proteins
Glycerol-3-phosphate dehydrogenase [NAD(P)+] (gpsA, P0A6S7); Glycerol-3-phosphate acyltransferase (plsB, P0A7A7); 1-acyl-sn-glycerol-3-phosphate acyltransferase (plsC, P26647); Phosphatidate cytidylyltransferase (cdsA, P0ABG1); CDP-diacylglycerol--serine O-phosphatidyltransferase (pssA, P23830); Phosphatidylserine decarboxylase proenzyme (psd, P0A8K1); CDP-diacylglycerol--glycerol-3-phosphate 3-phosphatidyltransferase (pgsA, P0ABF8); Phosphatidylglycerophosphatase B (pgpB, P0A924); Phosphatidylglycerophosphatase A (pgpA, P18200); Cardiolipin synthase C (clsC, P75919)

## Metabolites
Carbon dioxide; CDP-DG(12:0/12:0); Coenzyme A; Cytidine monophosphate; Cytidine triphosphate; DG(12:0/12:0/0:0); Dihydroxyacetone phosphate; Ethanolamine; Glycerol 3-phosphate; Hydrogen Ion; L-Serine; Lauroyl-CoA; LysoPA(12:0/0:0); NADP; NADPH; PE(12:0/12:0); PG(12:0/12:0); PGP(12:0/12:0); Phosphate; PS(12:0/12:0); Pyrophosphate; Water

## Description
Phospholipids are membrane components in E. coli. The major phospholipids of E. coli are phosphatidylethanolamine, phosphatidylglycerol and cardiolipin. All phospholipids contain sn-glycerol-3-phosphate esterified with fatty acids at the sn-1 and sn-2 positions. The reaction starts from a glycerone phosphate (dihydroxyacetone phosphate) produced in glycolysis. The glycerone phosphate is transformed to a sn-glycerol 3-phosphate (glycerol 3 phosphate) by NADPH driven glycerol-3-phosphate dehydrogenase. Sn-glycerol 3-phosphate is transformed to a 1-acyl-sn-glycerol 3-phosphate(1-oleyl-2-lyso-phosphatidate , 1-palmitoylglycerol 3-phosphate , 1-stearoyl-sn-glycerol 3-phosphate). This can be achieve by a sn-glycerol-3-phosphate 1-0-acyltransferase that interacts either with a long-chain acyl-CoA or with an acyl-[acp]. The 1-acyl-sn-glycerol 3-phosphate is transformed into a 1,2-diacyl-sn-glycerol 3-phosphate through a 1-acylglycerol-3-phosphate O-acyltransferase. This compound is then converted into a CPD-diacylglycerol through a CTP (phosphatidate cytididyltransferase. CPD-diacylglycerol can be transformed either to a L-1-phosphatidylserine or a L-1-phosphatidylglycerol-phosphate through a phosphatidylserine synthase or a phosphatidylglycerophosphate synthase respectively. The L-1-phosphatidylserine transforms into L-1-phosphatidylethanolamine through a phosphatidylserine decarboxylase, o the other hand L-1-phosphatidylglycerol-phosphate gets transformed into a L-1-phosphatidyl-glycerol through a phosphatidylglycerophosphatase. These 2 products combines produce a cardiolipin and a ethanolamine. The L-1 phosphatidyl-glycerol can also interact with cardiolipin synthase resulting in a glycerol and a cardiolipin.

## References
PMID 26443744

Pathway: Phospholipid Biosynthesis CL(12:0/12:0/14:1(11Z)/22:1(9Z)) (PW757448)